A KEGG organism pathway
Organism: Escherichia coli P12b (Prokaryotes > Bacteria > Enterobacteria > Escherichia)
The steps and any description are KEGG's general ones. This genome's genes are matched to them by orthology.

[Reaction sequence 1]
Step 1: Acetyl-CoA + Oxaloacetate <=> Citrate. Citrate + CoA <=> Acetyl-CoA + H2O + Oxaloacetate (R00351, EC 2.3.3.1). Catalysed by citrate synthase: gltA (P12B_c0690).
Step 2: Citrate <=> Isocitrate. Citrate <=> cis-Aconitate + H2O (R01325, EC 4.2.1.3). Catalysed by aconitate hydratase: ybhJ (P12B_c0733), acnA (P12B_c1814); aconitate hydratase 2 / 2-methylisocitrate dehydratase: acnB (P12B_c0107). Then: Isocitrate <=> cis-Aconitate + H2O (R01900, EC 4.2.1.3). Catalysed by aconitate hydratase: ybhJ, acnA; aconitate hydratase 2 / 2-methylisocitrate dehydratase: acnB. Alternatively: Citrate <=> Isocitrate (R01324, EC 4.2.1.3). Catalysed by aconitate hydratase: ybhJ, acnA; aconitate hydratase 2 / 2-methylisocitrate dehydratase: acnB.
Step 3: Isocitrate => 2-Oxoglutarate. Isocitrate + NADP+ <=> Oxalosuccinate + NADPH + H+ (R01899, EC 1.1.1.42). Catalysed by isocitrate dehydrogenase: icdA (P12B_c1970). Then: Oxalosuccinate <=> 2-Oxoglutarate + CO2 (R00268, EC 1.1.1.42). Catalysed by isocitrate dehydrogenase: icdA. Alternatively: Isocitrate + NADP+ <=> 2-Oxoglutarate + CO2 + NADPH + H+ (R00267, EC 1.1.1.42). Catalysed by isocitrate dehydrogenase: icdA.
Step 4: 2-Oxoglutarate + Enzyme N6-(lipoyl)lysine => [Dihydrolipoyllysine-residue succinyltransferase] S-succinyldihydrolipoyllysine. 2-Oxoglutarate + Thiamin diphosphate <=> 3-Carboxy-1-hydroxypropyl-ThPP + CO2 (R00621, EC 1.2.4.2). Catalysed by 2-oxoglutarate dehydrogenase E1 component: sucA (P12B_c0696). Then: 3-Carboxy-1-hydroxypropyl-ThPP + Enzyme N6-(lipoyl)lysine <=> [Dihydrolipoyllysine-residue succinyltransferase] S-succinyldihydrolipoyllysine + Thiamin diphosphate (R03316, EC 1.2.4.2). Catalysed by 2-oxoglutarate dehydrogenase E1 component: sucA. Alternatively: 2-Oxoglutarate + Enzyme N6-(lipoyl)lysine <=> [Dihydrolipoyllysine-residue succinyltransferase] S-succinyldihydrolipoyllysine + CO2 (R01700, EC 1.2.4.2). Catalysed by 2-oxoglutarate dehydrogenase E1 component: sucA.
Step 5: [Dihydrolipoyllysine-residue succinyltransferase] S-succinyldihydrolipoyllysine <=> Succinyl-CoA + Enzyme N6-(dihydrolipoyl)lysine. Succinyl-CoA + Enzyme N6-(dihydrolipoyl)lysine <=> CoA + [Dihydrolipoyllysine-residue succinyltransferase] S-succinyldihydrolipoyllysine (R02570, EC 2.3.1.61). Catalysed by 2-oxoglutarate dehydrogenase E2 component (dihydrolipoamide succinyltransferase): sucB (P12B_c0697).
Step 6: Enzyme N6-(dihydrolipoyl)lysine <=> Enzyme N6-(lipoyl)lysine. Enzyme N6-(dihydrolipoyl)lysine + NAD+ <=> Enzyme N6-(lipoyl)lysine + NADH + H+ (R07618, EC 1.8.1.4). Catalysed by dihydrolipoyl dehydrogenase: lpdA (P12B_c0105).
Step 7: Succinyl-CoA <=> Succinate. ATP + Succinate + CoA <=> ADP + Orthophosphate + Succinyl-CoA (R00405, EC 6.2.1.5). Catalysed by succinyl-CoA synthetase alpha subunit: sucD (P12B_c0699); succinyl-CoA synthetase beta subunit: sucC (P12B_c0698).
Step 8: Succinate <=> Fumarate. Quinone + Succinate <=> Hydroquinone + Fumarate (R02164, EC 1.3.5.1). Catalysed by succinate dehydrogenase flavoprotein subunit: sdhA (P12B_c0694); succinate dehydrogenase iron-sulfur subunit: sdhB (P12B_c0695); succinate dehydrogenase cytochrome b subunit: sdhC (P12B_c0692); succinate dehydrogenase membrane anchor subunit: sdhD (P12B_c0693); succinate dehydrogenase flavoprotein subunit: frdA (P12B_c4253); succinate dehydrogenase iron-sulfur subunit: frdB (P12B_c4252); succinate dehydrogenase subunit C: frdC (P12B_c4251); succinate dehydrogenase subunit D: frdD (P12B_c4250).
Step 9: Fumarate <=> (S)-Malate. (S)-Malate <=> Fumarate + H2O (R01082, EC 4.2.1.2). Catalysed by fumarate hydratase, class I: fumA (P12B_c1472), fumB (P12B_c4225); fumarate hydratase, class II: fumC (P12B_c1473); fumarate hydratase E: P12B_c3022.
Step 10: (S)-Malate => Oxaloacetate. (S)-Malate + NAD+ <=> Oxaloacetate + NADH + H+ (R00342, EC 1.1.1.37). Catalysed by malate dehydrogenase: P12B_c3348. Alternatively: (S)-Malate + Quinone <=> Oxaloacetate + Hydroquinone (R00361, EC 1.1.5.4). Catalysed by malate dehydrogenase (quinone): yojH (P12B_c2301).

[Reaction sequence 2]
Step 1: Pyruvate + Thiamin diphosphate => 2-(alpha-Hydroxyethyl)thiamine diphosphate. Pyruvate + Thiamin diphosphate <=> 2-(alpha-Hydroxyethyl)thiamine diphosphate + CO2 (R00014, EC 1.2.4.1). Catalysed by pyruvate dehydrogenase E1 component: aceE (P12B_c0103).
Step 2: 2-(alpha-Hydroxyethyl)thiamine diphosphate + Enzyme N6-(lipoyl)lysine <=> [Dihydrolipoyllysine-residue acetyltransferase] S-acetyldihydrolipoyllysine + Thiamin diphosphate (R03270, EC 1.2.4.1). Catalysed by pyruvate dehydrogenase E1 component: aceE.
Step 3: [Dihydrolipoyllysine-residue acetyltransferase] S-acetyldihydrolipoyllysine <=> Acetyl-CoA + Enzyme N6-(dihydrolipoyl)lysine. Acetyl-CoA + Enzyme N6-(dihydrolipoyl)lysine <=> CoA + [Dihydrolipoyllysine-residue acetyltransferase] S-acetyldihydrolipoyllysine (R02569, EC 2.3.1.12). Catalysed by pyruvate dehydrogenase E2 component (dihydrolipoyllysine-residue acetyltransferase): aceF (P12B_c0104).
Alternative to steps 1-3: Pyruvate => Acetyl-CoA. Pyruvate + CoA + NAD+ <=> Acetyl-CoA + CO2 + NADH + H+ (R00209, EC 1.2.1.104). Catalysed by pyruvate dehydrogenase E1 component: aceE; dihydrolipoyl dehydrogenase: lpdA; pyruvate dehydrogenase E2 component (dihydrolipoyllysine-residue acetyltransferase): aceF. Alternatively: 2 Reduced ferredoxin + Acetyl-CoA + CO2 + 2 H+ <=> 2 Oxidized ferredoxin + Pyruvate + CoA (R01196, EC 1.2.7.1). Catalysed by pyruvate-ferredoxin/flavodoxin oxidoreductase: ydbK (P12B_c1747). Alternatively: Pyruvate + CoA + Oxidized flavodoxin <=> Acetyl-CoA + CO2 + Reduced flavodoxin (R10866, EC 1.2.8.1). Catalysed by pyruvate-ferredoxin/flavodoxin oxidoreductase: ydbK.
Step 4: Enzyme N6-(dihydrolipoyl)lysine <=> Enzyme N6-(lipoyl)lysine. Reaction R07618 (lpdA), as in step 6 of reaction sequence 1.

[Further reactions]
Oxaloacetate => Phosphoenolpyruvate. ATP + Oxaloacetate <=> ADP + Phosphoenolpyruvate + CO2 (R00341, EC 4.1.1.49). Catalysed by phosphoenolpyruvate carboxykinase (ATP): pckA (P12B_c3502).

The pathway described above: Citrate cycle (TCA cycle) - Escherichia coli P12b
KEGG pathway elp00020
Class: Metabolism > Carbohydrate metabolism

[Modules complete in this genome]
Citrate cycle, first carbon oxidation, oxaloacetate => 2-oxoglutarate (M00010)
Citrate cycle, second carbon oxidation, 2-oxoglutarate => oxaloacetate (M00011)
Gluconeogenesis, oxaloacetate => fructose-6P (M00003)
Citrate cycle (TCA cycle, Krebs cycle) (M00009)
Pyruvate oxidation, pyruvate => acetyl-CoA (M00307)
Methylcitrate cycle (M00982)
